One subsystem of Generated by homology with MetaCyc database (JunGeng/Microbiota-D3), a genome-scale metabolic model of Megasphaera elsdenii: 3 reactions and 3 genes.

reaction | equation | compartment | EC | gene rule | PMID
UMP kinase | ATP + UMP => ADP + UDP | system | 2.7.4.22, 2.7.4.14 | WP_014016750.1 | -
UDP kinase | ATP + UDP => ADP + UTP | system | 2.7.4.6 | WP_014015756.1 | -
CTP synthetase;CTP synthase | ATP + L-glutamine + UTP + H2O => ADP + CTP + L-glutamate + 2 H+ + phosphate | system | 6.3.4.2 | WP_014015126.1 | -

Genes: WP_014015126.1, WP_014016750.1, WP_014015756.1

Subsystem: UTP and CTP de novo biosynthesis